Butirosin and neomycin biosynthesis in Mycobacterium smegmatis (strain ATCC 700084 / mc(2)155)
Subsystem of Path2Models BMID000000142492, a genome-scale metabolic model of Mycobacterium smegmatis (strain ATCC 700084 / mc(2)155). It holds 3 reactions and 2 genes.
The model assigns no subsystems; reactions are grouped by the KEGG pathway of their KEGG reaction, so a group may be only a fragment of its pathway. Arrows are two-way because the pipeline did not curate directions.

- H(+) + beta-D-glucose 6-phosphate(2-) + ADP <-> ATP + D-glucopyranose in the intracellular. ATP:D-glucose 6-phosphotransferase (EC 2.7.1.1, 2.7.1.2), encoded by MSMEI_1324.
- 2 H(+) + flavin mononucleotide + NADPH <-> FMNH2 + NADP(+) in the intracellular. FMNH2:NADP+ oxidoreductase (EC 1.5.1.-, 1.5.1.29, 1.5.1.38, 1.5.1.39), encoded by MSMEI_2731.
- 2 H(+) + NADH(2-) + flavin mononucleotide <-> FMNH2 + NAD(+) in the intracellular. FMNH2:NAD+ oxidoreductase (EC 1.5.1.-, 1.5.1.29, 1.5.1.39, 1.5.1.41, 1.5.1.42), encoded by MSMEI_2731.